De Novo Triacylglycerol Biosynthesis TG(20:0/i-20:0/14:0) (SMP0140825)

Organism: Mus musculus
Category: Metabolite Pathway / Metabolic

Reactions among these elements:
1. Dihydroxyacetone phosphate + NADH => Glycerol 3-phosphate + NAD; catalyst: Glycerol-3-phosphate dehydrogenase [NAD(+)], cytoplasmic (Gpd1)
2. Eicosanoyl-CoA + Glycerol 3-phosphate => Coenzyme A + LysoPA(20:0/0:0); catalyst: Glycerol-3-phosphate acyltransferase (Gpam)
3. LysoPA(20:0/0:0) + Isoeicosanoyl-CoA => Coenzyme A + PA(20:0/i-20:0); catalyst: 1-Acyl-sn-glycerol-3-phosphate acyltransferase (Agpat2)
4. PA(20:0/i-20:0) + Water => DG(20:0/i-20:0/0:0) + Phosphate; catalyst: Phosphatidate phosphatase (Lpin1)
5. DG(20:0/i-20:0/0:0) + Tetradecanoyl-CoA  => TG(20:0/i-20:0/14:0) + Coenzyme A; catalyst: Diacylglycerol O-acyltransferase

Proteins:
Glycerol-3-phosphate dehydrogenase [NAD(+)], cytoplasmic (Gpd1, P13707); Glycerol-3-phosphate dehydrogenase [NAD(+)], cytoplasmic (Gpd1, Q5DTS5); Glycerol-3-phosphate acyltransferase; 1-acyl-sn-glycerol-3-phosphate acyltransferase

Genes in the diagram:
Gpam, Agpat1, Lpin1, Dgat1

Metabolites:
Coenzyme A; DG(20:0/i-20:0/0:0); Dihydroxyacetone phosphate; Eicosanoyl-CoA; Glycerol 3-phosphate; Hydrogen Ion; Isoeicosanoyl-CoA; LysoPA(20:0/0:0); NAD; NADH; PA(20:0/i-20:0); Phosphate; Tetradecanoyl-CoA ; TG(20:0/i-20:0/14:0); Water

Description:
A triglyceride (TG, triacylglycerol, TAG, or triacylglyceride) is an ester derived from glycerol and three fatty acids. Triglycerides are the main constituents of body fat in humans and other animals, as well as vegetable fat. They are also present in the blood to enable the bidirectional transference of adipose fat and blood glucose from the liver, and are a major component of human skin oils. (Wikipedia) De novo biosynthesis of triglycerides is also known as the phosphatidic acid pathway, and it is mainly associated with the liver and adipose tissue. All membrane-localized enzymes are coloured dark green in the image. First, dihydroxyacetone phosphate (or glycerone phosphate) from glycolysis is used by the cytosolic enzyme glycerol-3-phosphate dehydrogenase [NAD(+)] to synthesize sn-glycerol 3-phosphate. Second, the mitochondrial outer membrane enzyme glycerol-3-phosphate acyltransferase esterifies an acyl-group to the sn-1 position of sn-glycerol 3-phosphate to form 1-acyl-sn-glycerol 3-phosphate (lysophosphatidic acid or LPA). The next three steps are localized to the endoplasmic reticulum membrane. The enzyme 1-acyl-sn-glycerol-3-phosphate acyltransferase converts LPA into phosphatidic acid (1,2-diacyl-sn-glycerol 3-phosphate) by esterifying an acyl-group to the sn-2 position of the glycerol backbone. Next, magnesium-dependent phosphatidate phosphatase catalyzes the conversion of phosphatidic acid into diacylglycerol. Last, the enzyme diacylglycerol O-acyltransferase synthesizes triacylglycerol from diacylglycerol and a fatty acyl-CoA.

References:
PMID 3027100, PMID 3755721, PMID 3015943, PMID 1721057, PMID 16682971, PMID 16141072, PMID 9299423, PMID 14656967, PMID 15367102, PMID 11792863, PMID 11138012, PMID 9789033